One subsystem of AGORA2 Enterococcus faecalis T1, a genome-scale metabolic model of Enterococcus faecalis T1, version 2.01: 67 reactions and 47 genes.

- dTDP-4-amino-4,6-dideoxy-D-galactose ⇌ dTDP-3-oxo-4,6-dideoxy-D-glucose + Ammonium in the cytosol. dTDP-4-amino-4,6-dideoxy-D-glucose ammonia-lyase(dTDP-3-oxo-4,6-dideoxy-D-glucose-forming), encoded by EFAG_RS11305 or WP_002356142.1.
- CMP + 2 H+ + Plasmenylethanolamine ⇌ 1-Alkenyl-2-acylglycerol + CDP-ethanolamine(1-) in the cytosol. R07384, encoded by WP_002355894.1 or EFAG_RS10250.
- N-Acetyl-beta-D-mannosaminyl-1,4-N-acetyl-D- glucosaminyldiphosphoundecaprenol + 45 CDPglycerol ⇌ 45 CMP + 45 H+ + Prenol-45n teichoic acid in the cytosol. CDP-glycerol polyglycerophosphate glycerophosphotransferase, encoded by unknown gene and EFAG_RS14280.
- 45 D-alanine + 45 ATP + Prenol-45n teichoic acid → 45 AMP + 45 H2O + 45 Diphosphate + Prenol-45n teichoic acid-alanine substituted in the cytosol. D-alanine-polyphosphoribitol ligase, encoded by (EFAG_RS12285 or WP_002356389.1) and EFAG_RS12280 and EFAG_RS12290 and EFAG_RS12275.
- Peptidoglycan polymer (n-1 subunits) + Prenol-45n teichoic acid-alanine substituted ⇌ glycerol teichoic acid (n=45), linked, D-ala substituted + Undecaprenyl phosphate in the cytosol. Teichoic acid D-alanine substituted export, encoded by EFAG_RS14210 and EFAG_RS14205.
- UDP-N-acetyl-alpha-D-glucosamine(2-) + Undecaprenyl phosphate → UMP + Undecaprenyl diphospho N-acetyl-glucosamine in the cytosol. UDP-N-acetylglucosamine:undecaprenylphosphate N-acetylglucosamine -1-phosphate transferase (EC 2.7.8.33), encoded by EFAG_RS14150 or (WP_002385799.1 or WP_002356916.1).
- H2O + 30 UDP-N-acetyl-D-galactosamine(2-) + 30 UDPglucose ⇌ minor teichoic acid (acetylgalactosamine glucose phosphate, n=30) + 30 UDP + 30 UMP in the cytosol. Minor teichoic acid synthesis (n=30), no gene assigned.
- UDP-N-acetylmuramoyl-L-alanyl-gamma-D-glutamyl-L-lysyl-D-alanyl-D-alanine + Undecaprenyl phosphate → Undecaprenyl-diphospho-N-acetylmuramoyl-L-alanyl-gamma-D-glutamyl-L-lysyl-D-alanyl-D-alanine + UMP in the cytosol. phospho-N-acetylmuramoyl-pentapeptide-transferase (gamma-glutamate) (EC 2.7.8.13), encoded by WP_002355894.1 or EFAG_RS10250.
- Undecaprenyl-diphospho-N-acetylmuramoyl-L-alanyl-gamma-D-glutamyl-L-lysyl-D-alanyl-D-alanine + UDP-N-acetyl-alpha-D-glucosamine(2-) → H+ + Undecaprenyl-diphospho-N-acetylmuramoyl-(N-acetylglucosamine)-L-alanyl-gamma-D-glutamyl-L-lysyl-D-alanyl-D-alanine + UDP in the cytosol. UDP-N-acetylglucosamine-N-acetylmuramyl-(pentapeptide)pyrophosphoryl-undecaprenol N-acetylglucosamine transferase (EC 2.4.1.227), encoded by WP_002355896.1 or EFAG_RS10260.
- ATP + Ammonium + Undecaprenyl-diphospho-N-acetylmuramoyl-(N-acetylglucosamine)-L-alanyl-gamma-D-glutamyl-L-lysyl-D-alanyl-D-alanine → ADP + H+ + phosphate + Undecaprenyl-diphospho-N-acetylmuramoyl-(N-acetylglucosamine)-L-alanyl-D-isoglutaminyl-L-lysyl-D-alanyl-D-alanine in the cytosol. glutamine synthetase (uaaGgla) (EC 6.3.1.2), encoded by EFAG_RS14325.
- Undecaprenyl phosphate + UDP-N-acetylmuramoyl-L-alanyl-D-glutamyl-meso-2,6-diaminopimeloyl-D-alanyl-D-alanine → Undecaprenyl-diphospho-N-acetylmuramoyl-L-alanyl-D-glutamyl-meso-2,6-diaminopimeloyl-D-alanyl-D-alanine + UMP in the cytosol. phospho-N-acetylmuramoyl-pentapeptide-transferase (meso-2,6-diaminopimelate) (EC 2.7.8.13), encoded by WP_002355894.1 or EFAG_RS10250.
- UDP-N-acetyl-alpha-D-glucosamine(2-) + Undecaprenyl-diphospho-N-acetylmuramoyl-L-alanyl-D-glutamyl-meso-2,6-diaminopimeloyl-D-alanyl-D-alanine → H+ + Undecaprenyl-diphospho-N-acetylmuramoyl-(N-acetylglucosamine)-L-ala-D-glu-meso-2,6-diaminopimeloyl-D-ala-D-ala + UDP in the cytosol. UDP-N-acetylglucosamine-N-acetylmuramyl-(pentapeptide)pyrophosphoryl-undecaprenol N-acetylglucosamine transferase (EC 2.4.1.227), encoded by WP_002355896.1 or EFAG_RS10260.
- ATP + Ammonium + Undecaprenyl-diphospho-N-acetylmuramoyl-(N-acetylglucosamine)-L-ala-D-glu-meso-2,6-diaminopimeloyl-D-ala-D-ala → ADP + H+ + phosphate + Undecaprenyl-diphospho-N-acetylmuramoyl-(N-acetylglucosamine)-L-alanyl-D-glutaminyl-meso-2,6-diaminopimeloyl-D-alanyl-D-alanine in the cytosol. glutamine synthetase (uaagmda) (EC 6.3.1.2), encoded by EFAG_RS14325.
- Peptidoglycan polymer (n-1 subunits) + H+ + Undecaprenyl-diphospho-N-acetylmuramoyl-(N-acetylglucosamine)-L-ala-D-glu-meso-2,6-diaminopimeloyl-D-ala-D-ala → Peptidoglycan polymer (n subunits) + CO2 + Undecaprenyl diphosphate in the cytosol. Peptidoglycan subunit synthesis, encoded by EFAG_RS15865 or EFAG_RS18695 or EFAG_RS08735.
- H2O + Undecaprenyl diphosphate → H+ + phosphate + Undecaprenyl phosphate in the cytosol. undecaprenyl-diphosphatase (EC 3.6.1.27), encoded by WP_002356708.1 or EFAG_RS13515.
- Peptidoglycan polymer (n-1 subunits) + Prenol-45n teichoic acid-glucose substituted ⇌ glycerol teichoic acid (n=45), linked, glucose substituted + Undecaprenyl phosphate in the cytosol. Teichoic acid glucose substituted export, encoded by EFAG_RS14205 and EFAG_RS14210.
- Peptidoglycan polymer (n-1 subunits) + Prenol-45n teichoic acid ⇌ glycerol teichoic acid (n=45), linked, unsubstituted + Undecaprenyl phosphate in the cytosol. Teichoic acid unsubstituted export, encoded by EFAG_RS14205 and EFAG_RS14210.
- Prenol-45n teichoic acid + 45 UDPglucose ⇌ 45 H+ + Prenol-45n teichoic acid-glucose substituted + 45 UDP in the cytosol. Polyglycerol-phosphate alpha-glucosyltransferase, no gene assigned.
- Ethanolamine → Acetaldehyde + Ammonium in the cytosol. Ethanolamine ammonia-lyase (EC 4.3.1.7), encoded by EFAG_RS16670 or (WP_002363986.1 or EFAG_RS16675) or (EFAG_RS13870 or WP_002356808.1).
- Acetyl-CoA + D-Glucosamine 1-phosphate → N-Acetyl-D-glucosamine 1-phosphate + CoA + H+ in the cytosol. glucosamine-1-phosphate N-acetyltransferase (EC 2.3.1.157), encoded by 565636.4.1053_5_4.peg.
- ATP + Ammonium + Undecaprenyl-diphospho-N-acetylmuramoyl-(N-acetylglucosamine)-L-alanyl-D-glutamyl-L-lysyl-D-alanyl-D-alanine → ADP + H+ + phosphate + Undecaprenyl-diphospho-N-acetylmuramoyl-(N-acetylglucosamine)-L-alanyl-D-glutaminyl-L-lysyl-D-alanyl-D-alanine in the cytosol. glutamine synthetase (uaaAgld) (EC 6.3.1.2), encoded by EFAG_RS14325.
- Glycerol 3-phosphate + fa6coa,Iso-C16:0 CoA Isohexadecanoyl-CoA ⇌ 1-hexadecanoyl-sn-glycerol 3-phosphate + CoA in the cytosol. Hexadecanoyl(palmitoyl)-glycerol-3-phosphate O-acyltransferase, encoded by WP_002360243.1 or (EFAG_RS06445 and EFAG_RS16615).
- 1,2-Diisoheptadecanoyl-sn-glycerol + UDPglucose ⇌ H+ + Monoglucosyl-1,2 diisoheptadecanoylglycerol + UDP in the cytosol. isoheptadecanoyl-UDP-glucosyltransferase (monoglucosyl), no gene assigned.
- Monoglucosyl-1,2 diisoheptadecanoylglycerol + UDPglucose ⇌ Diglucosyl-1,2 diisoheptadecanoylglycerol + H+ + UDP in the cytosol. isoheptadecanoyl-UDP-glucosyltransferase (diglucosyl), no gene assigned.
- 24 CDPglycerol + Diglucosyl-1,2 diisoheptadecanoylglycerol ⇌ 24 CMP + 24 H+ + Isoheptadecanoyllipoteichoic acid (n=24), linked, unsubstituted in the cytosol. isoheptadecanoyl-lipoteichoic acid synthesis (n=24), linked, unsubstituted (EC 2.7.8.12), encoded by EFAG_RS14280.
- Isoheptadecanoyllipoteichoic acid (n=24), linked, unsubstituted + 24 UDPglucose ⇌ 24 H+ + Isoheptadecanoyllipoteichoic acid (n=24), linked, glucose substituted + 24 UDP in the cytosol. Isoheptadecanoyl-lipoteichoic acid synthesis n=24 linked glucose substituted, no gene assigned.
- 24 D-alanine + 24 ATP + Isoheptadecanoyllipoteichoic acid (n=24), linked, unsubstituted → 24 AMP + 24 H2O + Isoheptadecanoyllipoteichoic acid (n=24), linked, D-alanine substituted + 24 Diphosphate in the cytosol. Isoheptadecanoyl-lipoteichoic acid synthesis n=24 unlinked D-alanine substituted, encoded by EFAG_RS12290.
- Isoheptadecanoyllipoteichoic acid (n=24), linked, unsubstituted + 24 UDP-N-acetyl-alpha-D-glucosamine(2-) ⇌ 24 H+ + Isoheptadecanoyllipoteichoic acid (n=24), linked, N-acetyl-D-glucosamine + 24 UDP in the cytosol. isoheptadecanoyl-lipoteichoic acid synthesis (n=24), linked, N-acetylglucosamine substituted (EC 2.7.8.-), encoded by EFAG_RS14150.
- D-Glucosamine 1-phosphate ⇌ D-Glucosamine 6-phosphate in the cytosol. phosphoglucosamine mutase (EC 5.4.2.10), encoded by 565636.4.1340_3.peg or 565636.4.2611_3.peg or 565636.4.405_3.peg.
- Glycerol 3-phosphate + Stearoyl-CoA (n-C18:0CoA) → 1-octadecanoyl-sn-glycerol 3-phosphate + CoA in the cytosol. Stearoyl-glycerol-3-phosphate O-acyltransferase, encoded by WP_002360243.1 or (EFAG_RS06445 and EFAG_RS16615).
- 1,2-Diacyl-sn-glycerol (dioctadecanoyl, n-C18:0) + UDPglucose → H+ + Monoglucosyl-1,2 distearoylglycerol + UDP in the cytosol. Stearoyl-UDP-glucosyltransferase monoglucosyl, no gene assigned.
- Monoglucosyl-1,2 distearoylglycerol + UDPglucose → Diglucosyl-1,2 distearoylglycerol + H+ + UDP in the cytosol. Stearoyl-UDP-glucosyltransferase diglucosyl, no gene assigned.
- 24 CDPglycerol + Diglucosyl-1,2 distearoylglycerol ⇌ 24 CMP + 24 H+ + Stearoyllipoteichoic acid (n=24), linked, unsubstituted in the cytosol. stearoyl-lipoteichoic acid synthesis (n=24), linked, unsubstituted (EC 2.7.8.12), encoded by EFAG_RS14280.
- Stearoyllipoteichoic acid (n=24), linked, unsubstituted + 24 UDPglucose ⇌ 24 H+ + Stearoyllipoteichoic acid (n=24), linked, glucose substituted + 24 UDP in the cytosol. Stearoyl-lipoteichoic acsd synthesis n=24 linked glucose substituted, no gene assigned.
- 24 D-alanine + 24 ATP + Stearoyllipoteichoic acid (n=24), linked, unsubstituted → 24 AMP + 24 H2O + 24 Diphosphate + Stearoyllipoteichoic acid (n=24), linked, D-alanine substituted in the cytosol. Stearoyl-lipoteichoic acid synthesis n=24 unlinked D-alanine substituted, encoded by EFAG_RS12290.
- Stearoyllipoteichoic acid (n=24), linked, unsubstituted + 24 UDP-N-acetyl-alpha-D-glucosamine(2-) ⇌ 24 H+ + Stearoyllipoteichoic acid (n=24), linked, N-acetyl-D-glucosamine + 24 UDP in the cytosol. stearoyl-lipoteichoic acid synthesis (n=24), linked, N-acetylglucosamine substituted (EC 2.7.8.-), encoded by EFAG_RS14150.
- Glycerol 3-phosphate + Tetradecanoyl-CoA (n-C14:0CoA) ⇌ 1-tetradecanoyl-sn-glycerol 3-phosphate + CoA in the cytosol. Tetradecanoyl-CoA(myristoyl)-glycerol-3-phosphate O-acyltransferase, encoded by WP_002360243.1 or (EFAG_RS06445 and EFAG_RS16615).
- dTDP-4-dehydro-6-deoxy-alpha-D-glucose(2-) → dTDP-4-dehydro-6-deoxy-L-mannose(2-) in the cytosol. DTDP-4-Dehydrorhamnose 3, 5-Epimerase (EC 5.1.3.13), encoded by WP_002356893.1 or EFAG_RS14175.
- 24 CDPglycerol + Diglucosyl-1,2 dimyristoylglycerol ⇌ 24 CMP + 24 H+ + Myristoyllipoteichoic acid (n=24), linked, unsubstituted in the cytosol. myristoyl-lipoteichoic acid synthesis (n=24), linked, unsubstituted (EC 2.7.8.12), encoded by EFAG_RS14280.
- 24 D-alanine + 24 ATP + Myristoyllipoteichoic acid (n=24), linked, unsubstituted → 24 AMP + 24 H2O + Myristoyllipoteichoic acid (n=24), linked, D-alanine substituted + 24 Diphosphate in the cytosol. Myristoyl-lipoteichoic acid synthesis n=24 unlinked D-alanine substituted, encoded by EFAG_RS12290.
- Myristoyllipoteichoic acid (n=24), linked, unsubstituted + 24 UDP-N-acetyl-alpha-D-glucosamine(2-) ⇌ 24 H+ + Myristoyllipoteichoic acid (n=24), linked, N-acetyl-D-glucosamine + 24 UDP in the cytosol. myristoyl-lipoteichoic acid synthesis (n=24), linked, N-acetylglucosamine substituted (EC 2.7.8.-), encoded by EFAG_RS14150.
- 24 CDPglycerol + Diglucosyl-1,2 dipalmitoylglycerol ⇌ 24 CMP + 24 H+ + Palmitoyllipoteichoic acid (n=24), linked, unsubstituted in the cytosol. palmitoyl-lipoteichoic acid synthesis (n=24), linked, unsubstituted (EC 2.7.8.12), encoded by EFAG_RS14280.
- 24 D-alanine + 24 ATP + Palmitoyllipoteichoic acid (n=24), linked, unsubstituted → 24 AMP + 24 H2O + Palmitoyllipoteichoic acid (n=24), linked, D-alanine substituted + 24 Diphosphate in the cytosol. Palmitoyl-lipoteichoic acid synthesis n=24 unlinked D-alanine substituted, encoded by EFAG_RS12290.
- Palmitoyllipoteichoic acid (n=24), linked, unsubstituted + 24 UDP-N-acetyl-alpha-D-glucosamine(2-) ⇌ 24 H+ + Palmitoyllipoteichoic acid (n=24), linked, N-acetyl-D-glucosamine + 24 UDP in the cytosol. palmitoyl-lipoteichoic acid synthesis (n=24), linked, N-acetylglucosamine substituted (EC 2.7.8.-), encoded by EFAG_RS14150.
- 24 CDPglycerol + Diglucosyl-1,2 dianteisopentadecanoylglycerol ⇌ Anteisopentadecanoyllipoteichoic acid (n=24), linked, unsubstituted + 24 CMP + 24 H+ in the cytosol. anteisopentadecanoyl-lipoteichoic acid synthesis (n=24), linked, unsubstituted (EC 2.7.8.12), encoded by EFAG_RS14280.
- Anteisopentadecanoyllipoteichoic acid (n=24), linked, unsubstituted + 24 D-alanine + 24 ATP → Anteisopentadecanoyllipoteichoic acid (n=24), linked, D-alanine substituted + 24 AMP + 24 H2O + 24 Diphosphate in the cytosol. Anteisopentadecanoyl-lipoteichoic acid synthesis n=24 unlinked D-alanine substituted, encoded by EFAG_RS12290.
- Anteisopentadecanoyllipoteichoic acid (n=24), linked, unsubstituted + 24 UDP-N-acetyl-alpha-D-glucosamine(2-) ⇌ Anteisopentadecanoyllipoteichoic acid (n=24), linked, N-acetyl-D-glucosamine + 24 H+ + 24 UDP in the cytosol. anteisopentadecanoyl-lipoteichoic acid synthesis (n=24), linked, N-acetylglucosamine substituted (EC 2.7.8.-), encoded by EFAG_RS14150.
- 24 CDPglycerol + Diglucosyl-1,2 dianteisoheptadecanoylglycerol ⇌ Anteisoheptadecanoyllipoteichoic acid (n=24), linked, unsubstituted + 24 CMP + 24 H+ in the cytosol. anteisoheptadecanoyl-lipoteichoic acid synthesis (n=24), linked, unsubstituted (EC 2.7.8.12), encoded by EFAG_RS14280.
- Anteisoheptadecanoyllipoteichoic acid (n=24), linked, unsubstituted + 24 UDPglucose ⇌ Anteisoheptadecanoyllipoteichoic acid (n=24), linked, glucose substituted + 24 H+ + 24 UDP in the cytosol. Anteisoheptadecanoyl-lipoteichoic acid synthesis n=24 linked glucose substituted, no gene assigned.
- Anteisoheptadecanoyllipoteichoic acid (n=24), linked, unsubstituted + 24 D-alanine + 24 ATP → Anteisoheptadecanoyllipoteichoic acid (n=24), linked, D-alanine substituted + 24 AMP + 24 H2O + 24 Diphosphate in the cytosol. Anteisoheptadecanoyl-lipoteichoic acid synthesis n=24 unlinked D-alanine substituted, encoded by EFAG_RS12290.
- Anteisoheptadecanoyllipoteichoic acid (n=24), linked, unsubstituted + 24 UDP-N-acetyl-alpha-D-glucosamine(2-) ⇌ Anteisoheptadecanoyllipoteichoic acid (n=24), linked, N-acetyl-D-glucosamine + 24 H+ + 24 UDP in the cytosol. anteisoheptadecanoyl-lipoteichoic acid synthesis (n=24), linked, N-acetylglucosamine substituted (EC 2.7.8.-), encoded by EFAG_RS14150.
- 24 CDPglycerol + Diglucosyl-1,2 diisotetradecanoylglycerol ⇌ 24 CMP + 24 H+ + Isotetradecanoyllipoteichoic acid (n=24), linked, unsubstituted in the cytosol. isotetradecanoyl-lipoteichoic acid synthesis (n=24), linked, unsubstituted (EC 2.7.8.12), encoded by EFAG_RS14280.
- 24 D-alanine + 24 ATP + Isotetradecanoyllipoteichoic acid (n=24), linked, unsubstituted → 24 AMP + 24 H2O + Isotetradecanoyllipoteichoic acid (n=24), linked, D-alanine substituted + 24 Diphosphate in the cytosol. Isotetradecanoyl-lipoteichoic acid synthesis n=24 unlinked D-alanine substituted, encoded by EFAG_RS12290.
- Isotetradecanoyllipoteichoic acid (n=24), linked, unsubstituted + 24 UDP-N-acetyl-alpha-D-glucosamine(2-) ⇌ 24 H+ + Isotetradecanoyllipoteichoic acid (n=24), linked, N-acetyl-D-glucosamine + 24 UDP in the cytosol. isotetradecanoyl-lipoteichoic acid synthesis (n=24), linked, N-acetylglucosamine substituted (EC 2.7.8.-), encoded by EFAG_RS14150.
- 24 CDPglycerol + Diglucosyl-1,2 diisopentadecanoylglycerol ⇌ 24 CMP + 24 H+ + Isopentadecanoyllipoteichoic acid (n=24), linked, unsubstituted in the cytosol. isopentadecanoyl-lipoteichoic acid synthesis (n=24), linked, unsubstituted (EC 2.7.8.12), encoded by EFAG_RS14280.
- 24 D-alanine + 24 ATP + Isopentadecanoyllipoteichoic acid (n=24), linked, unsubstituted → 24 AMP + 24 H2O + Isopentadecanoyllipoteichoic acid (n=24), linked, D-alanine substituted + 24 Diphosphate in the cytosol. Isopentadecanoyl-lipoteichoic acid synthesis n=24 unlinked D-alanine substituted, encoded by EFAG_RS12290.
- Isopentadecanoyllipoteichoic acid (n=24), linked, unsubstituted + 24 UDP-N-acetyl-alpha-D-glucosamine(2-) ⇌ 24 H+ + Isopentadecanoyllipoteichoic acid (n=24), linked, N-acetyl-D-glucosamine + 24 UDP in the cytosol. isopentadecanoyl-lipoteichoic acid synthesis (n=24), linked, N-acetylglucosamine substituted (EC 2.7.8.-), encoded by EFAG_RS14150.
- 24 CDPglycerol + Diglucosyl-1,2 diisohexadecanoylglycerol ⇌ 24 CMP + 24 H+ + Isohexadecanoyllipoteichoic acid (n=24), linked, unsubstituted in the cytosol. isohexadecanoyl-lipoteichoic acid synthesis (n=24), linked, unsubstituted (EC 2.7.8.12), encoded by EFAG_RS14280.
- 24 D-alanine + 24 ATP + Isohexadecanoyllipoteichoic acid (n=24), linked, unsubstituted → 24 AMP + 24 H2O + Isohexadecanoyllipoteichoic acid (n=24), linked, D-alanine substituted + 24 Diphosphate in the cytosol. Isohexadecanoyl-lipoteichoic acid synthesis n=24 unlinked D-alanine substituted, encoded by EFAG_RS12290.
- Isohexadecanoyllipoteichoic acid (n=24), linked, unsubstituted + 24 UDP-N-acetyl-alpha-D-glucosamine(2-) ⇌ 24 H+ + Isohexadecanoyllipoteichoic acid (n=24), linked, N-acetyl-D-glucosamine + 24 UDP in the cytosol. isohexadecanoyl-lipoteichoic acid synthesis (n=24), linked, N-acetylglucosamine substituted (EC 2.7.8.-), encoded by EFAG_RS14150.
- H+ + NADPH + UDP-N-acetyl-3-O-(1-carboxyvinyl)-D-glucosamine → NADP+ + UDP-N-acetylmuramate in the cytosol. UDP-N-acetylenolpyruvoylglucosamine reductase (EC 1.1.1.158), encoded by WP_002356404.1 or EFAG_RS12350.
- L-alanine + ATP + UDP-N-acetylmuramate → ADP + H+ + phosphate + UDP-N-acetylmuramoyl-L-alanine in the cytosol. UDP-N-acetylmuramoyl-L-alanine synthetase (EC 6.3.2.8), encoded by EFAG_RS15265.
- ATP + D-Glutamate + UDP-N-acetylmuramoyl-L-alanine → ADP + H+ + phosphate + UDP-N-acetylmuramoyl-L-alanyl-D-glutamate in the cytosol. UDP-N-acetylmuramoyl-L-alanyl-D-glutamate synthetase (EC 6.3.2.9), encoded by EFAG_RS10255 or WP_002355895.1.
- ATP + L-lysine + UDP-N-acetylmuramoyl-L-alanyl-D-glutamate ⇌ ADP + H+ + phosphate + UDP-N-acetylmuramoyl-L-alanyl-alpha-D-glutamyl-L-lysine in the cytosol. UDP-N-acetylmuramoyl-L-alanyl-D-glutamate:L-lysine ligase, encoded by EFAG_RS12075 or WP_002385677.1.
- meso-2,6-Diaminoheptanedioate + ATP + UDP-N-acetylmuramoyl-L-alanyl-D-glutamate → ADP + H+ + phosphate + UDP-N-acetylmuramoyl-L-alanyl-D-gamma-glutamyl-meso-2,6-diaminopimelate in the cytosol. UDP-N-acetylmuramoyl-L-alanyl-D-glutamyl-meso-2,6-diaminopimelate synthetase (EC 6.3.2.13), encoded by WP_002355117.1.
- D-Alanyl-D-alanine + ATP + UDP-N-acetylmuramoyl-L-alanyl-D-gamma-glutamyl-meso-2,6-diaminopimelate → ADP + H+ + phosphate + UDP-N-acetylmuramoyl-L-alanyl-D-glutamyl-meso-2,6-diaminopimeloyl-D-alanyl-D-alanine in the cytosol. UDP-N-acetylmuramoyl-L-alanyl-D-glutamyl-meso-2,6-diaminopimeloyl-D-alanyl-D-alanine synthetase (EC 6.3.2.15), encoded by WP_002355722.1.
- Farnesyl diphosphate + 8 Isopentenyl diphosphate → 8 Diphosphate + Undecaprenyl diphosphate in the cytosol. Undecaprenyl diphosphate synthase (EC 2.5.1.31), encoded by EFAG_RS13290.

Genes: EFAG_RS14150, WP_002385799.1, WP_002356916.1, EFAG_RS11305, WP_002356142.1, EFAG_RS12285, WP_002356389.1, EFAG_RS12280, EFAG_RS12290, EFAG_RS12275, EFAG_RS12075, WP_002385677.1, WP_002355894.1, EFAG_RS10250, EFAG_RS14280, EFAG_RS16670, WP_002363986.1, EFAG_RS16675, EFAG_RS13870, WP_002356808.1, 565636.4.1053_5_4.peg, EFAG_RS14325, WP_002360243.1, EFAG_RS06445, EFAG_RS16615, EFAG_RS15865, EFAG_RS18695, EFAG_RS08735, 565636.4.1340_3.peg, 565636.4.2611_3.peg, 565636.4.405_3.peg, WP_002356893.1, EFAG_RS14175, EFAG_RS14210, EFAG_RS14205, WP_002355117.1, WP_002355896.1, EFAG_RS10260, EFAG_RS10255, WP_002355895.1, EFAG_RS15265, WP_002356404.1, EFAG_RS12350, WP_002356708.1, EFAG_RS13515, EFAG_RS13290, WP_002355722.1

Subsystem: Cell wall biosynthesis